# Arabinogalactan biosynthesis - Mycobacterium - Rhodococcus sp. M8-50
KEGG pathway rhos00572
Organism: Rhodococcus sp. M8-50 (Prokaryotes > Bacteria > Actinomycetota > Rhodococcus)
Projected from a reference pathway through KEGG orthologs, so not all of it need apply to this organism.
Only part of this genome's gene assignments is listed here.
Class: Metabolism > Glycan biosynthesis and metabolism

Just like lipoarabinomannan (map00571), arabinogalactan (AG) is a major heteropolysaccharide found on the mycobacterium cell wall. AG consists of a linear galactan chain of galactofuranosyl (Galf) residues covalently connected to peptidoglycan (PG), with branches of three similar arabinan chains comprising arabinofuranosyl (Araf) residues. The non-reducing ends of arabinans are often covalently attached to the long fatty acids of mycolic acids. Thus, the covalently linked network of PG and mycolylated AG, termed the mycolyl-arabinogalactan-peptidoglycan (mAGP) complex, forms an exceptionally robust cell wall and provides a permeability barrier to antibiotics.

## Reactions
  Glycolipid 4 => Glycolipid 5. UDP-alpha-D-galactofuranose + Glycolipid 4 <=> UDP + Glycolipid 5 (R12080, EC 2.4.1.288). Catalysed by galactofuranosylgalactofuranosylrhamnosyl-N-acetylglucosaminyl-diphospho-decaprenol beta-1,5/1,6-galactofuranosyltransferase: QWW67_18785, QWW67_18945.

## Other genes on the map
  zomB (QWW67_18800): arabinofuranosyltransferase [K13687; EC 2.4.2.-]
  QWW67_02110: glycosyltransferase family 87 protein [K16647; EC 2.4.2.47]
